Degradation of aromatic compounds - Xanthomonas hyacinthi
KEGG pathway xhy01220
Organism: Xanthomonas hyacinthi (Prokaryotes > Bacteria > other Gammaproteobacteria > Xanthomonas)
Genes are placed on KEGG's reference pathway by orthology. The organism may not use every step.
Only part of this genome's gene assignments is listed here.
Class: Pathway map

Microorganisms are known to be capable of degrading diverse chemical substances including man-made chemicals in the environment that are mostly aromatic compounds. This diagram illustrates combination patterns of reaction modules for biodegradation of aromatic compounds, consisting of three main types of ring dihydroxylation modules, followed by meta- or ortho-cleavage modules, together with an optional preprocessing module for converting methyl group to carboxyl group on the aromatic ring.

## Reactions
- 2-Oxo-2,3-dihydrofuran-5-acetate => 3-Oxoadipate. 2-Oxo-2,3-dihydrofuran-5-acetate + H2O <=> 3-Oxoadipate (R02991, EC 3.1.1.24). Catalysed by 3-oxoadipate enol-lactonase: pcaD (FZ025_04740), pcaD (FZ025_10000).
- 3,4-Dihydroxybenzoate => 3-Carboxy-cis,cis-muconate. 3,4-Dihydroxybenzoate + Oxygen <=> 3-Carboxy-cis,cis-muconate (R01631, EC 1.13.11.3). Catalysed by protocatechuate 3,4-dioxygenase, alpha subunit: pcaG (FZ025_04750); protocatechuate 3,4-dioxygenase, beta subunit: pcaH (FZ025_04755).
- 3-Carboxy-cis,cis-muconate => 2-Carboxy-2,5-dihydro-5-oxofuran-2-acetate. 2-Carboxy-2,5-dihydro-5-oxofuran-2-acetate <=> 3-Carboxy-cis,cis-muconate (R03307, EC 5.5.1.2). Catalysed by 3-carboxy-cis,cis-muconate cycloisomerase: FZ025_04745.
- 2-Carboxy-2,5-dihydro-5-oxofuran-2-acetate => 2-Oxo-2,3-dihydrofuran-5-acetate. 2-Carboxy-2,5-dihydro-5-oxofuran-2-acetate <=> 2-Oxo-2,3-dihydrofuran-5-acetate + CO2 (R03470, EC 4.1.1.44). Catalysed by 4-carboxymuconolactone decarboxylase: pcaC (FZ025_04735).
- 4-Hydroxybenzoate => 3,4-Dihydroxybenzoate. 4-Hydroxybenzoate + Oxygen + NADPH + H+ <=> 3,4-Dihydroxybenzoate + NADP+ + H2O (R01298, EC 1.14.13.2). Catalysed by p-hydroxybenzoate 3-monooxygenase: pobA (FZ025_04775).
- 1-Hydroxymethylnaphthalene => 1-Naphthaldehyde. 1-Hydroxymethylnaphthalene + NAD+ <=> 1-Naphthaldehyde + NADH + H+ (R06917, EC 1.1.1.1). Catalysed by alcohol dehydrogenase, propanol-preferring: adhP (FZ025_07900).
- (2-Naphthyl)methanol => 2-Naphthaldehyde. (2-Naphthyl)methanol + NAD+ <=> 2-Naphthaldehyde + NADH + H+ (R06927, EC 1.1.1.1). Catalysed by alcohol dehydrogenase, propanol-preferring: adhP.
